Lipopolysaccharide biosynthesis in Campylobacter concisus 2 (metagenomic species pangenome msp_0844c)
Subsystem of Gut microbiome atlas model msp_0844c, a genome-scale metabolic model of Campylobacter concisus 2 (metagenomic species pangenome msp_0844c). It holds 16 reactions.
The model file names no subsystems; reactions are grouped by the subsystem or pathway that their identifiers have in BiGG, VMH, KEGG or MetaCyc, so a group may be only a fragment of its pathway.

1. 2-Dehydro-3-deoxy-D-octonate-8-phosphate (rxn02331), EC 2.5.1.55, 4.1.2.16
   H2O + Phosphoenolpyruvate + D-Arabinose5-phosphate => Phosphate + H+ + 3-Deoxy-D-manno-octulosonate8-phosphate  (cytosol)

2. 3-Deoxy-D-manno-octulosonate-8-phosphate 8-phosphohydrolase (rxn02404), EC 3.1.3.45
   H2O + 3-Deoxy-D-manno-octulosonate8-phosphate => Phosphate + H+ + KDO  (cytosol)

3. CTP:3-deoxy-D-manno-octulosonate cytidylyltransferase (rxn02405), EC 2.7.7.38
   CTP + KDO => PPi + CMP-KDO  (cytosol)

4. 3-deoxy-D-manno-octulosonic acid transferase (rxn03182), EC 2.-.-.-
   CMP-KDO + Lipid IV(A) <=> CMP + KDO-lipid IV(A)  (cytosol)

5. 3-deoxy-D-manno-octulosonic acid transferase (rxn03439), EC 2.-.-.-
   CMP-KDO + KDO-lipid IV(A) <=> CMP + kdo2-lipid iva  (cytosol)

6. Endotoxin Synthesis (lauroyl transferase) (rxn06865), EC 2.3.1.-
   kdo2-lipid iva + Dodecanoyl-ACP => Lauroyl-KDO2-lipid IV(A) + ACP  (cytosol)

7. sedoheptulose 7-phosphate isomerase (rxn03917), EC 5.-.-.-
   Sedoheptulose7-phosphate <=> D-Glycero-D-manno-heptose7-phosphate  (cytosol)

8. D-glycero-D-manno-heptose 7-phosphate kinase (rxn03918), EC 2.7.-.-, 2.7.1.-
   ATP + D-Glycero-D-manno-heptose7-phosphate => ADP + D-Glycero-D-manno-heptose1-7-bisphosphate  (cytosol)

9. D-glycero-D-manno-heptose 1,7-bisphosphate phosphatase (rxn03919), EC 3.1.-.-
   H2O + D-Glycero-D-manno-heptose1-7-bisphosphate => Phosphate + H+ + D-Glycero-D-manno-heptose1-phosphate  (cytosol)

10. D-glycero-D-manno-hepose 1-phosphate adenyltransferase (rxn03916), EC 2.7.-.-, 2.7.7.-
   ATP + D-Glycero-D-manno-heptose1-phosphate <=> PPi + ADP-D-glycero-D-manno-heptose  (cytosol)

11. ADP-D-glycero-D-manno-heptose 6-epimerase (rxn03511), EC 5.1.3.20
   ADP-D-glycero-D-manno-heptose <=> ADP-L-glycero-D-manno-heptose  (cytosol)

12. (R)-3-Hydroxytetradecanoly-[acyl-carrier-protein]:UDP-N-acetyl- (rxn06729), EC 2.3.1.129
   UDP-N-acetylglucosamine + HMA => UDP-3-O-(beta-hydroxymyristoyl)-N-acetylglucosamine + ACP  (cytosol)

13. UDP-3-O-acetylglucosamine deacetylase (rxn03146), EC 3.5.1.-
   H2O + UDP-3-O-(beta-hydroxymyristoyl)-N-acetylglucosamine => Acetate + UDP-3-O-(beta-hydroxymyristoyl)-D-glucosamine  (cytosol)

14. UDP-3-O-(3-hydroxymyristoyl)glucosamine acyltransferase (rxn06723), EC 2.3.1.-
   UDP-3-O-(beta-hydroxymyristoyl)-D-glucosamine + HMA => H+ + UDP-2,3-bis(3-hydroxytetradecanoyl)glucosamine + ACP  (cytosol)

15. UDP-2,3-bis(3-hydroxytetradecanoyl)glucosamine diphosphatase (rxn03130), EC 3.6.1.-
   H2O + UDP-2,3-bis(3-hydroxytetradecanoyl)glucosamine => UMP + Lipid X  (cytosol)

16. UDP-2,3-bis(3-hydroxytetradecanoyl)-beta-D-glucosamine:2,3-bis-(3- (rxn03159), EC 2.4.1.182
   UDP-2,3-bis(3-hydroxytetradecanoyl)glucosamine + Lipid X <=> UDP + Lipid A disaccharide  (cytosol)